One subsystem of EMBL GEMs Gordonibacter pamelaeae 7 10 1 b 7 10 1 bT, a genome-scale metabolic model of Gordonibacter pamelaeae 7 10 1 b 7 10 1 bT: 4 reactions and 4 genes.
The model file names no subsystems; reactions are grouped by the subsystem or pathway that their identifiers have in BiGG, VMH, KEGG or MetaCyc, so a group may be only a fragment of its pathway.

reaction | equation | compartment | EC | gene rule | PMID
Lacaldehyde reductase (R-propane-1,2-diol forming) | H+ + D-Lactaldehyde + NADH <-> (R)-Propane-1,2-diol + NAD+ | cytosol | 1.1.1.77 | C1877_RS09315 [WP_041238987_1] | -
Methylglyoxal synthase | Dihydroxyacetone phosphate -> Methylglyoxal + Phosphate | cytosol | 4.2.3.3 | WP_041238821.1 (can also be spontaneous) | -
Lactoylglutathione lyase | Reduced glutathione + Methylglyoxal -> (R)-S-Lactoylglutathione | cytosol | 4.4.1.5 | WP_015539978.1 | -
Hydroxyacylglutathione hydrolase | H2O + (R)-S-Lactoylglutathione -> Reduced glutathione + H+ + D-Lactate | cytosol | 3.1.2.6 | WP_015539038.1 | -

Subsystem: Methylglyoxal Metabolism